AGORA2 Escherichia coli KTE191: Vitamin B2 metabolism
Organism: Escherichia coli KTE191
16 reactions and 23 genes.

- D-ribulose 5-phosphate(2-) → 3,4-dihydroxy-2-butanone 4-phosphate + Formate + proton in the cytosol. 3,4-Dihydroxy-2-butanone-4-phosphate synthase (EC 4.1.99.12), encoded by 1181737.3.3864_6.peg.
- 4-(1-D-Ribitylamino)-5-aminouracil + 3,4-dihydroxy-2-butanone 4-phosphate → 6,7-Dimethyl-8-(1-D-ribityl)lumazine + 2 Water + hydrogenphosphate in the cytosol. riboflavin synthase (EC 2.5.1.9), encoded by 1181737.3.908_8.peg.
- 2 6,7-Dimethyl-8-(1-D-ribityl)lumazine → 4-(1-D-Ribitylamino)-5-aminouracil + Riboflavin in the cytosol. riboflavin synthase (EC 2.5.1.9), encoded by 1181737.3.2312_10.peg.
- CTP + Riboflavin ⇌ CDP + FMN + proton in the cytosol. CTP:riboflavin 5-phosphotransferase, encoded by WP_001296434.1.
- FMN + Water → hydrogenphosphate + Riboflavin in the cytosol. Acid Phosphatase (FMN) (EC 3.1.3.2), encoded by WP_000114252.1.
- ATP + Riboflavin → ADP + FMN + proton in the cytosol. Riboflavin Kinase (EC 2.7.1.26), encoded by 1181737.3.520_19_17.peg.
- ATP + FMN + proton → Flavin adenine dinucleotide oxidized + Diphosphate in the cytosol. FMN Adenylyltransferase (EC 2.7.7.2), encoded by 1181737.3.520_19_17.peg.
- FMN + proton + Nicotinamide adenine dinucleotide - reduced → Reduced FMN + Nicotinamide adenine dinucleotide in the cytosol. FMN reductase (EC 1.5.1.29), encoded by WP_001179442.1 or A13S_RS17250.
- 2,5-Diamino-6-(ribosylamino)-4-(3H)-pyrimidinone 5-phosphate + Water + proton → 5-Amino-6-(5-phosphoribosylamino)uracil + Ammonium in the cytosol. diaminohydroxyphosphoribosylaminopryrimidine deaminase (25drapp) (EC 3.5.4.26), encoded by 1181737.3.907_2_5.peg.
- 5-Amino-6-(5-phosphoribosylamino)uracil + proton + Nicotinamide adenine dinucleotide phosphate - reduced → 5-Amino-6-(5-phosphoribitylamino)uracil + Nicotinamide adenine dinucleotide phosphate in the cytosol. 5-amino-6-(5-phosphoribosylamino)uracil reductase (EC 1.1.1.193), encoded by 1181737.3.907_2_5.peg.
- 5-Amino-6-(5-phosphoribitylamino)uracil + Water → 4-(1-D-Ribitylamino)-5-aminouracil + hydrogenphosphate in the cytosol. pyrimidine phosphatase (EC 3.1.3.-), encoded by WP_001298457.1.
- 4 Fe2+ + 4 proton + O2 → 4 Fe3+ + 2 Water in the cytosol. Ferroxidase (EC 1.16.3.1), encoded by A13S_RS17850.
- GTP + 3 Water → 2,5-Diamino-6-hydroxy-4-(5-phosphoribosylamino)-pyrimidine + Formate + 2 proton + Diphosphate in the cytosol. GTP cyclohydrolase II (EC 3.5.4.25), encoded by 1181737.3.1997.peg.
- 2,5-Diamino-6-hydroxy-4-(5-phosphoribosylamino)-pyrimidine + Water + proton → 5-Amino-6-(5-phosphoribosylamino)uracil + Ammonium in the cytosol. diaminohydroxyphosphoribosylaminopyrimidine deaminase (EC 3.5.4.26), encoded by (A13S_RS20090 and A13S_RS20090) or (WP_000012245.1 or A13S_RS07450).
- ATP + GTP → AMP + Guanosine 3-diphosphate 5-triphosphate + proton in the cytosol. GTP diphosphokinase (EC 2.7.6.5), encoded by A13S_RS08000 or A13S_RS03210 or WP_000226797.1.
- Water + NMN → hydrogenphosphate + N-Ribosylnicotinamide in the cytosol. 5-Nucleotidase (dTMP) (EC 3.1.3.35, 3.1.3.5, 3.1.3.89), encoded by (A13S_RS01485 or A13S_RS01490 or A13S_RS19765 or A13S_RS01475) or A13S_RS00795.